Aminobenzoate degradation in Escherichia coli KTE99
Subsystem of AGORA2 Escherichia coli KTE99, a genome-scale metabolic model of Escherichia coli KTE99, version 2.01. It holds 4 reactions and 7 genes.

1. 4 hydroxybenzoate carboxy lyase phenol forming (4HBZCL)
   4-hydroxybenzoate + H+ ⇌ CO2 + Phenol  (cytosol)
   Genes: WI3_RS01630 or WP_000933226.1

2. 4-Nitrophenyl phosphate phosphohydrolase (4NTPPH2), EC 3.1.3.1, 3.1.3.2, 3.1.3.41
   4-nitrophenyl phosphate(2-) + H2O → H+ + phosphate + 4-Hydroxynitrobenzene, p-Nitrophenol  (cytosol)
   Genes: (WI3_RS20960 or WP_001304842.1) or WP_000114254.1

3. ATP:anthranilate N-adenylyltransferase (AAT)
   anthranilate + ATP ⇌ N-Adenylylanthranilate + Diphosphate  (cytosol)
   Genes: WI3_RS21985

4. Acylamide aminohydrolase (BZAMAH), EC 3.5.1.4
   Benzamide + H2O → benzoate + Ammonium  (cytosol)
   Genes: WI3_RS21650

Genes: WI3_RS01630, WP_000933226.1, WI3_RS20960, WP_001304842.1, WP_000114254.1, WI3_RS21985, WI3_RS21650